A KEGG organism pathway
Organism: Bradyrhizobium sp. SK17 (Prokaryotes > Bacteria > Alphaproteobacteria > Bradyrhizobium)
The steps and any description are KEGG's general ones. This genome's genes are matched to them by orthology.

[Reaction sequence 1]
1. L-Tyrosine <=> 3-(4-Hydroxyphenyl)pyruvate. L-Tyrosine + 2-Oxoglutarate <=> 3-(4-Hydroxyphenyl)pyruvate + L-Glutamate (R00734, EC 2.6.1.1, 2.6.1.9). Catalysed by aspartate aminotransferase: CWS35_01455, CWS35_12490; histidinol-phosphate aminotransferase: CWS35_11565, CWS35_35375.
2. 3-(4-Hydroxyphenyl)pyruvate => Homogentisate. 3-(4-Hydroxyphenyl)pyruvate + Oxygen <=> Homogentisate + CO2 (R02521, EC 1.13.11.27). Catalysed by 4-hydroxyphenylpyruvate dioxygenase: hppD (CWS35_07760).
3. Homogentisate => 4-Maleylacetoacetate. Homogentisate + Oxygen <=> 4-Maleylacetoacetate (R02519, EC 1.13.11.5). Catalysed by homogentisate 1,2-dioxygenase: CWS35_07740.
4. 4-Maleylacetoacetate <=> 4-Fumarylacetoacetate (R03181, EC 5.2.1.2). Catalysed by maleylacetoacetate isomerase: maiA (CWS35_02345), maiA (CWS35_03705).
5. 4-Fumarylacetoacetate => Acetoacetate + Fumarate. Acetoacetate + Fumarate <=> 4-Fumarylacetoacetate + H2O (R01364, EC 3.7.1.2). Catalysed by fumarylacetoacetase: fahA (CWS35_07745).

[Further reactions]
* 2-Hydroxy-5-carboxymethylmuconate semialdehyde <=> 5-Carboxymethyl-2-hydroxymuconate. 2-Hydroxy-5-carboxymethylmuconate semialdehyde + NAD+ + H2O <=> 5-Carboxymethyl-2-hydroxymuconate + NADH + H+ (R04418, EC 1.2.1.60). Catalysed by 5-carboxymethyl-2-hydroxymuconic-semialdehyde dehydrogenase: hpaE (CWS35_18090).
* 5-Carboxymethyl-2-hydroxymuconate <=> 5-Carboxy-2-oxohept-3-enedioate (R04379, EC 5.3.3.10). Catalysed by 5-carboxymethyl-2-hydroxymuconate isomerase: CWS35_18095.
* Tyramine => 4-Hydroxyphenylacetaldehyde. Tyramine + H2O + Oxygen <=> 4-Hydroxyphenylacetaldehyde + Ammonia + Hydrogen peroxide (R02382, EC 1.4.3.21, 1.4.3.4). Catalysed by monoamine oxidase: CWS35_04205, CWS35_06710, CWS35_15105; primary-amine oxidase: CWS35_19965, tynA (CWS35_28920).
* 2,5-Dihydroxybenzoate => Maleylpyruvate. 2,5-Dihydroxybenzoate + Oxygen <=> Maleylpyruvate (R02656, EC 1.13.11.4). Catalysed by gentisate 1,2-dioxygenase: gtdA (CWS35_03710).
* 3-Fumarylpyruvate => Pyruvate + Fumarate. 3-Fumarylpyruvate + H2O <=> Fumarate + Pyruvate (R01085, EC 3.7.1.20). Catalysed by fumarylpyruvate hydrolase: CWS35_23860, CWS35_31570.
* 4-Hydroxyphenylacetate => 3,4-Dihydroxyphenylacetate. 4-Hydroxyphenylacetate + Oxygen + NADH + H+ <=> 3,4-Dihydroxyphenylacetate + NAD+ + H2O (R02698, EC 1.14.14.9). Catalysed by 4-hydroxyphenylacetate 3-monooxygenase: CWS35_28620.
* 2-Hydroxyhepta-2,4-dienedioate => 2,4-Dihydroxyhept-2-enedioate. 2-Hydroxyhepta-2,4-dienedioate + H2O <=> 2,4-Dihydroxyhept-2-enedioate (R06897, EC 4.2.1.-). Catalysed by 2-oxo-hept-3-ene-1,7-dioate hydratase: hpaH (CWS35_18100).
* 2,4-Dihydroxyhept-2-enedioate => Succinate semialdehyde. Succinate semialdehyde + Pyruvate <=> 2,4-Dihydroxyhept-2-enedioate (R01647, EC 4.1.2.52). Catalysed by 4-hydroxy-2-oxoheptanedioate aldolase: CWS35_18140, CWS35_30470.
* Succinate semialdehyde => Succinate. Succinate semialdehyde + NAD+ + H2O <=> Succinate + NADH + H+ (R00713, EC 1.2.1.16). Catalysed by succinate-semialdehyde dehydrogenase / glutarate-semialdehyde dehydrogenase: gabD (CWS35_05275), CWS35_17255.
* Succinate semialdehyde => Succinate. Succinate semialdehyde + NADP+ + H2O <=> Succinate + NADPH + H+ (R00714, EC 1.2.1.16, 1.2.1.79). Catalysed by succinate-semialdehyde dehydrogenase / glutarate-semialdehyde dehydrogenase: gabD, CWS35_17255.
* 2-Oxohept-3-enedioate => 2,4-Dihydroxyhept-2-enedioate. 2-Oxohept-3-enedioate + H2O <=> 2,4-Dihydroxyhept-2-enedioate (R04132, EC 4.2.1.-). Catalysed by 2-oxo-hept-3-ene-1,7-dioate hydratase: hpaH.
* Dopamine => 3,4-Dihydroxyphenylacetaldehyde. Dopamine + H2O + Oxygen <=> 3,4-Dihydroxyphenylacetaldehyde + Ammonia + Hydrogen peroxide (R04300, EC 1.4.3.21, 1.4.3.4). Catalysed by monoamine oxidase: CWS35_04205, CWS35_06710, CWS35_15105; primary-amine oxidase: CWS35_19965, tynA.
* 3-Methoxytyramine => 3-Methoxy-4-hydroxyphenylacetaldehyde. 3-Methoxytyramine + H2O + Oxygen <=> 3-Methoxy-4-hydroxyphenylacetaldehyde + Hydrogen peroxide + Ammonia (R04890, EC 1.4.3.4). Catalysed by monoamine oxidase: CWS35_04205, CWS35_06710, CWS35_15105.
* L-Noradrenaline => 3,4-Dihydroxymandelaldehyde. L-Noradrenaline + H2O + Oxygen <=> 3,4-Dihydroxymandelaldehyde + Ammonia + Hydrogen peroxide (R02532, EC 1.4.3.4). Catalysed by monoamine oxidase: CWS35_04205, CWS35_06710, CWS35_15105.
* L-Normetanephrine => 3-Methoxy-4-hydroxyphenylglycolaldehyde. L-Normetanephrine + H2O + Oxygen <=> 3-Methoxy-4-hydroxyphenylglycolaldehyde + Ammonia + Hydrogen peroxide (R04893, EC 1.4.3.4). Catalysed by monoamine oxidase: CWS35_04205, CWS35_06710, CWS35_15105.
* L-Adrenaline => 3,4-Dihydroxymandelaldehyde. L-Adrenaline + H2O + Oxygen <=> 3,4-Dihydroxymandelaldehyde + Methylamine + Hydrogen peroxide (R02919, EC 1.4.3.4). Catalysed by monoamine oxidase: CWS35_04205, CWS35_06710, CWS35_15105.
* L-Metanephrine => 3-Methoxy-4-hydroxyphenylglycolaldehyde. L-Metanephrine + H2O + Oxygen <=> 3-Methoxy-4-hydroxyphenylglycolaldehyde + Hydrogen peroxide + Methylamine (R04894, EC 1.4.3.4). Catalysed by monoamine oxidase: CWS35_04205, CWS35_06710, CWS35_15105.
* 3-Hydroxyphenylacetate => 3,4-Dihydroxyphenylacetate. 3-Hydroxyphenylacetate + Oxygen + NADH + H+ <=> 3,4-Dihydroxyphenylacetate + NAD+ + H2O (R03299, EC 1.14.14.9). Catalysed by 4-hydroxyphenylacetate 3-monooxygenase: CWS35_28620.
* (R)-3-(4-Hydroxyphenyl)lactate <=> 3-(4-Hydroxyphenyl)pyruvate. (R)-3-(4-Hydroxyphenyl)lactate + NAD+ <=> 3-(4-Hydroxyphenyl)pyruvate + NADH + H+ (R03337, EC 1.1.1.237). Catalysed by hydroxycarboxylate dehydrogenase B: CWS35_18135.
* (R)-3-(4-Hydroxyphenyl)lactate <=> 3-(4-Hydroxyphenyl)pyruvate. (R)-3-(4-Hydroxyphenyl)lactate + NADP+ <=> 3-(4-Hydroxyphenyl)pyruvate + NADPH + H+ (R03339, EC 1.1.1.237). Catalysed by hydroxycarboxylate dehydrogenase B: CWS35_18135.
* 3,4-Dihydroxyphenylethyleneglycol <=> 3,4-Dihydroxymandelaldehyde. 3,4-Dihydroxyphenylethyleneglycol + NAD+ <=> 3,4-Dihydroxymandelaldehyde + NADH + H+ (R04880, EC 1.1.1.1). Catalysed by S-(hydroxymethyl)glutathione dehydrogenase / alcohol dehydrogenase: CWS35_03220, CWS35_16200, CWS35_19250, CWS35_32585; alcohol dehydrogenase, propanol-preferring: CWS35_22285.

The pathway described above: Tyrosine metabolism - Bradyrhizobium sp. SK17
KEGG pathway brk00350
Class: Metabolism > Amino acid metabolism
